Pathway: Nucleotide metabolism - Nocardia gipuzkoensis
KEGG pathway ngp01232
Organism: Nocardia gipuzkoensis (Prokaryotes > Bacteria > Actinomycetota > Nocardia)
Genes are placed on KEGG's reference pathway by orthology. The organism may not use every step.
Only part of this genome's gene assignments is listed here.
Class: Pathway map

## Deoxyribonucleotide biosynthesis, ADP/GDP/CDP/UDP => dATP/dGTP/dCTP/dUTP (module M00053, complete in this genome)
(1) ADP => dADP. dADP + Thioredoxin disulfide + H2O <=> Thioredoxin + ADP (R02017, EC 1.17.4.1). Catalysed by ribonucleoside-diphosphate reductase alpha chain: nrdE (LTT66_22135); ribonucleoside-diphosphate reductase beta chain: nrdF (LTT66_22210).
(2) dADP <=> dATP. ATP + dADP <=> ADP + dATP (R01137, EC 2.7.4.6). Catalysed by nucleoside-diphosphate kinase: ndk (LTT66_04460).
(3) New starting compound: GDP => dGDP. dGDP + Thioredoxin disulfide + H2O <=> GDP + Thioredoxin (R02019, EC 1.17.4.1). Catalysed by ribonucleoside-diphosphate reductase alpha chain: nrdE; ribonucleoside-diphosphate reductase beta chain: nrdF.
(4) dGDP <=> dGTP. ATP + dGDP <=> ADP + dGTP (R01857, EC 2.7.4.6). Catalysed by nucleoside-diphosphate kinase: ndk.
(5) New starting compound: CDP => dCDP. dCDP + Thioredoxin disulfide + H2O <=> Thioredoxin + CDP (R02024, EC 1.17.4.1). Catalysed by ribonucleoside-diphosphate reductase alpha chain: nrdE; ribonucleoside-diphosphate reductase beta chain: nrdF.
(6) dCDP <=> dCTP. ATP + dCDP <=> ADP + dCTP (R02326, EC 2.7.4.6). Catalysed by nucleoside-diphosphate kinase: ndk.
(7) New starting compound: UDP <=> dUDP. dUDP + Thioredoxin disulfide + H2O <=> Thioredoxin + UDP (R02018, EC 1.17.4.1). Catalysed by ribonucleoside-diphosphate reductase alpha chain: nrdE; ribonucleoside-diphosphate reductase beta chain: nrdF.
(8) dUDP <=> dUTP. ATP + dUDP <=> ADP + dUTP (R02331, EC 2.7.4.6). Catalysed by nucleoside-diphosphate kinase: ndk.

## Pyrimidine deoxyribonucleotide biosynthesis, UDP => dTTP (module M00938, complete in this genome)
(1) UDP <=> dUDP. Reaction R02018 (nrdE, nrdF), as in step 7 of module M00053.
(2) dUDP <=> dUTP. Reaction R02331 (ndk), as in step 8 of module M00053.
(3) dUTP => dUMP. dUTP + H2O <=> dUMP + Diphosphate (R02100, EC 3.6.1.23). Catalysed by dUTP diphosphatase: dut (LTT66_24745).
(4) dUMP => dTMP. dUMP + 5,10-Methylenetetrahydrofolate <=> Dihydrofolate + dTMP (R02101, EC 2.1.1.45). Catalysed by thymidylate synthase: LTT66_12080, LTT66_17130.
(5) dTMP => dTDP. ATP + dTMP <=> ADP + dTDP (R02094, EC 2.7.4.9). Catalysed by dTMP kinase: LTT66_19815.
(6) dTDP <=> dTTP. ATP + dTDP <=> ADP + dTTP (R02093, EC 2.7.4.6). Catalysed by nucleoside-diphosphate kinase: ndk.

## Guanine ribonucleotide biosynthesis, IMP => GDP,GTP (module M00050, complete in this genome)
(1) IMP => Xanthosine 5'-phosphate. IMP + NAD+ + H2O <=> Xanthosine 5'-phosphate + NADH + H+ (R01130, EC 1.1.1.205). Catalysed by IMP dehydrogenase: LTT66_07060, guaB (LTT66_07065).
(2) Xanthosine 5'-phosphate => GMP. ATP + Xanthosine 5'-phosphate + Ammonia <=> AMP + Diphosphate + GMP (R01230, EC 6.3.5.2). Catalysed by GMP synthase (glutamine-hydrolysing): guaA (LTT66_07050). Alternatively: ATP + Xanthosine 5'-phosphate + L-Glutamine + H2O <=> AMP + Diphosphate + GMP + L-Glutamate (R01231, EC 6.3.5.2). Catalysed by GMP synthase (glutamine-hydrolysing): guaA.
(3) GMP <=> GDP. ATP + GMP <=> ADP + GDP (R00332, EC 2.7.4.8). Catalysed by guanylate kinase: gmk (LTT66_25565).
(4) GDP <=> GTP. ATP + GDP <=> ADP + GTP (R00330, EC 2.7.4.6). Catalysed by nucleoside-diphosphate kinase: ndk.

## Pyrimidine ribonucleotide biosynthesis, UMP => UDP/UTP,CDP/CTP (module M00052, complete in this genome)
(1) UMP <=> UDP. ATP + UMP <=> ADP + UDP (R00158, EC 2.7.4.22). Catalysed by uridylate kinase: pyrH (LTT66_23395).
(2) UDP <=> UTP. ATP + UDP <=> ADP + UTP (R00156, EC 2.7.4.6). Catalysed by nucleoside-diphosphate kinase: ndk.
(3) UTP => CTP. ATP + UTP + Ammonia <=> ADP + Orthophosphate + CTP (R00571, EC 6.3.4.2). Catalysed by CTP synthase: LTT66_01150. Alternatively: ATP + UTP + L-Glutamine + H2O <=> ADP + Orthophosphate + CTP + L-Glutamate (R00573, EC 6.3.4.2). Catalysed by CTP synthase: LTT66_01150.
(4) CTP <=> CDP. ATP + CDP <=> ADP + CTP (R00570, EC 2.7.4.6). Catalysed by nucleoside-diphosphate kinase: ndk.

## Adenine ribonucleotide biosynthesis, IMP => ADP,ATP (module M00049, complete in this genome)
(1) IMP => N6-(1,2-Dicarboxyethyl)-AMP. GTP + IMP + L-Aspartate <=> GDP + Orthophosphate + N6-(1,2-Dicarboxyethyl)-AMP (R01135, EC 6.3.4.4). Catalysed by adenylosuccinate synthase: LTT66_10045, LTT66_25180.
(2) N6-(1,2-Dicarboxyethyl)-AMP => AMP. N6-(1,2-Dicarboxyethyl)-AMP <=> Fumarate + AMP (R01083, EC 4.3.2.2). Catalysed by adenylosuccinate lyase: purB (LTT66_15915).
(3) AMP <=> ADP. ATP + AMP <=> 2 ADP (R00127, EC 2.7.4.3). Catalysed by adenylate kinase: LTT66_07585, LTT66_34455.
(4) ADP <=> ATP. ATP + NDP <=> ADP + Nucleoside triphosphate (R00331, EC 2.7.4.6). Catalysed by nucleoside-diphosphate kinase: ndk.

## Adenine ribonucleotide degradation, AMP => Urate (module M00958, partly present)
(1) AMP => IMP. Reaction R00181.
(2) IMP => Inosine. IMP + H2O <=> Inosine + Orthophosphate (R01126, EC 3.1.3.5). Catalysed by 5'-nucleotidase: LTT66_36085; 5'-nucleotidase: LTT66_09945.
(3) From the substrate of step 1: AMP => Adenosine. AMP + H2O <=> Adenosine + Orthophosphate (R00183, EC 3.1.3.5). Catalysed by 5'-nucleotidase: LTT66_36085; 5'-nucleotidase: LTT66_09945.
(4) Adenosine => Inosine. Adenosine + H2O <=> Inosine + Ammonia (R01560, EC 3.5.4.4). Catalysed by adenosine deaminase: LTT66_06715; purine-nucleoside/S-methyl-5'-thioadenosine phosphorylase / adenosine deaminase: pgeF (LTT66_02385).
(5) Inosine <=> Hypoxanthine. Inosine + Orthophosphate <=> Hypoxanthine + alpha-D-Ribose 1-phosphate (R01863, EC 2.4.2.1). Catalysed by purine-nucleoside phosphorylase: LTT66_06670; purine-nucleoside/S-methyl-5'-thioadenosine phosphorylase / adenosine deaminase: pgeF.
(6) Hypoxanthine => Xanthine. Reaction R01768 or R01769.
(7) Xanthine => Urate. Reaction R02103 or R02107.

## Guanine ribonucleotide degradation, GMP => Urate (module M00959, partly present)
(1) GMP => Guanosine. GMP + H2O <=> Guanosine + Orthophosphate (R01227, EC 3.1.3.5). Catalysed by 5'-nucleotidase: LTT66_36085; 5'-nucleotidase: LTT66_09945.
(2) Guanosine <=> Guanine. Guanosine + Orthophosphate <=> Guanine + alpha-D-Ribose 1-phosphate (R02147, EC 2.4.2.1). Catalysed by purine-nucleoside phosphorylase: LTT66_06670; purine-nucleoside/S-methyl-5'-thioadenosine phosphorylase / adenosine deaminase: pgeF.
(3) Guanine => Xanthine. Guanine + H2O <=> Xanthine + Ammonia (R01676, EC 3.5.4.3). Catalysed by guanine deaminase: LTT66_13950.
(4) Xanthine => Urate. Reaction R02103 or R02107.

## Further reactions
  Adenine <=> AMP. AMP + Diphosphate <=> Adenine + 5-Phospho-alpha-D-ribose 1-diphosphate (R00190, EC 2.4.2.7). Catalysed by adenine phosphoribosyltransferase: LTT66_25150.
  Adenine => Hypoxanthine. Adenine + H2O <=> Hypoxanthine + Ammonia (R01244, EC 3.5.4.2). Catalysed by adenine deaminase: add (LTT66_13055).
  Hypoxanthine => IMP. IMP + Diphosphate <=> Hypoxanthine + 5-Phospho-alpha-D-ribose 1-diphosphate (R01132, EC 2.4.2.8). Catalysed by hypoxanthine phosphoribosyltransferase: hpt (LTT66_14970).
  GMP => IMP. IMP + Ammonia + NADP+ <=> GMP + NADPH + H+ (R01134, EC 1.7.1.7). Catalysed by GMP reductase: LTT66_35880.
  dGTP => Deoxyguanosine. dGTP + H2O <=> Deoxyguanosine + Triphosphate (R01856, EC 3.1.5.1). Catalysed by dGTPase: LTT66_03810.
  dGMP => Deoxyguanosine. dGMP + H2O <=> Deoxyguanosine + Orthophosphate (R01968, EC 3.1.3.5). Catalysed by 5'-nucleotidase: LTT66_36085; 5'-nucleotidase: LTT66_09945.
  Deoxyguanosine <=> Guanine. Deoxyguanosine + Orthophosphate <=> Guanine + 2-Deoxy-D-ribose 1-phosphate (R01969, EC 2.4.2.1). Catalysed by purine-nucleoside phosphorylase: LTT66_06670.
  Guanine => GMP. GMP + Diphosphate <=> Guanine + 5-Phospho-alpha-D-ribose 1-diphosphate (R01229, EC 2.4.2.8). Catalysed by hypoxanthine phosphoribosyltransferase: hpt.
  dGMP <=> dGDP. ATP + dGMP <=> ADP + dGDP (R02090, EC 2.7.4.8). Catalysed by guanylate kinase: gmk.
  Cytosine => Uracil. Cytosine + H2O <=> Uracil + Ammonia (R00974, EC 3.5.4.1). Catalysed by cytosine/creatinine deaminase: LTT66_23735.
  Uracil => UMP. UMP + Diphosphate <=> Uracil + 5-Phospho-alpha-D-ribose 1-diphosphate (R00966, EC 2.4.2.9). Catalysed by uracil phosphoribosyltransferase: upp (LTT66_06680); pyrimidine operon attenuation protein / uracil phosphoribosyltransferase: pyrR (LTT66_25525).
  UMP => Uridine. UMP + H2O <=> Uridine + Orthophosphate (R00963, EC 3.1.3.5). Catalysed by 5'-nucleotidase: LTT66_36085; 5'-nucleotidase: LTT66_09945.
  CMP => Cytidine. CMP + H2O <=> Cytidine + Orthophosphate (R00511, EC 3.1.3.5). Catalysed by 5'-nucleotidase: LTT66_36085; 5'-nucleotidase: LTT66_09945.
  CMP <=> CDP. ATP + CMP <=> ADP + CDP (R00512, EC 2.7.4.25). Catalysed by CMP/dCMP kinase: cmk (LTT66_01110).
  Cytidine => Uridine. Cytidine + H2O <=> Uridine + Ammonia (R01878, EC 3.5.4.5). Catalysed by cytidine deaminase: LTT66_06725.
  dUMP => dUDP. ATP + dUMP <=> ADP + dUDP (R02098, EC 2.7.4.9). Catalysed by dTMP kinase: LTT66_19815.
  dUMP => Deoxyuridine. dUMP + H2O <=> Deoxyuridine + Orthophosphate (R02102, EC 3.1.3.5). Catalysed by 5'-nucleotidase: LTT66_36085; 5'-nucleotidase: LTT66_09945.
  dCMP => Deoxycytidine. dCMP + H2O <=> Deoxycytidine + Orthophosphate (R01664, EC 3.1.3.5). Catalysed by 5'-nucleotidase: LTT66_36085; 5'-nucleotidase: LTT66_09945.
  dCMP <=> dCDP. ATP + dCMP <=> ADP + dCDP (R01665, EC 2.7.4.25). Catalysed by CMP/dCMP kinase: cmk.
  Deoxycytidine => Deoxyuridine. Deoxycytidine + H2O <=> Deoxyuridine + Ammonia (R02485, EC 3.5.4.5). Catalysed by cytidine deaminase: LTT66_06725.
  dCTP => dUTP. dCTP + H2O <=> dUTP + Ammonia (R02325, EC 3.5.4.13). Catalysed by dCTP deaminase: dcd (LTT66_10345).
  dTMP => Thymidine. dTMP + H2O <=> Thymidine + Orthophosphate (R01569, EC 3.1.3.5). Catalysed by 5'-nucleotidase: LTT66_36085; 5'-nucleotidase: LTT66_09945.
  Thymidine <=> Thymine. Thymidine + Orthophosphate <=> Thymine + 2-Deoxy-D-ribose 1-phosphate (R01570, EC 2.4.2.4). Catalysed by thymidine phosphorylase: LTT66_06720.
  dTTP => dTMP. dTTP + H2O <=> dTMP + Diphosphate (R11323, EC 3.6.1.9). Catalysed by nucleoside triphosphate diphosphatase: LTT66_17765.
  Inosine => Hypoxanthine. Inosine + H2O <=> Hypoxanthine + D-Ribose (R01770, EC 3.2.2.1). Catalysed by purine nucleosidase: LTT66_35665.
  Adenosine <=> AMP. ATP + Adenosine <=> ADP + AMP (R00185, EC 2.7.1.20). Catalysed by adenosine kinase: LTT66_02810.
  Adenosine => Adenine. Adenosine + H2O <=> Adenine + D-Ribose (R01245, EC 3.2.2.1). Catalysed by purine nucleosidase: LTT66_35665.
  Adenosine <=> Adenine. Adenosine + Orthophosphate <=> Adenine + alpha-D-Ribose 1-phosphate (R01561, EC 2.4.2.1). Catalysed by purine-nucleoside phosphorylase: LTT66_06670; purine-nucleoside/S-methyl-5'-thioadenosine phosphorylase / adenosine deaminase: pgeF.
  Xanthine => Xanthosine 5'-phosphate. Xanthosine 5'-phosphate + Diphosphate <=> Xanthine + 5-Phospho-alpha-D-ribose 1-diphosphate (R02142, EC 2.4.2.8). Catalysed by hypoxanthine phosphoribosyltransferase: hpt.
  Xanthosine 5'-phosphate => Xanthosine. Xanthosine 5'-phosphate + H2O <=> Xanthosine + Orthophosphate (R02719, EC 3.1.3.5). Catalysed by 5'-nucleotidase: LTT66_36085; 5'-nucleotidase: LTT66_09945.
  Xanthosine => Xanthine. Xanthosine + H2O <=> Xanthine + D-Ribose (R02143, EC 3.2.2.1). Catalysed by purine nucleosidase: LTT66_35665.
  Xanthosine <=> Xanthine. Xanthosine + Orthophosphate <=> Xanthine + alpha-D-Ribose 1-phosphate (R02297, EC 2.4.2.1). Catalysed by purine-nucleoside phosphorylase: LTT66_06670.
  ATP => AMP. ATP + H2O <=> AMP + Diphosphate (R00087, EC 3.6.1.9). Catalysed by nucleoside triphosphate diphosphatase: LTT66_17765.
  GTP => GMP. GTP + H2O <=> GMP + Diphosphate (R00426, EC 3.6.1.9). Catalysed by nucleoside triphosphate diphosphatase: LTT66_17765.
  UTP => UMP. UTP + H2O <=> UMP + Diphosphate (R00662, EC 3.6.1.9). Catalysed by nucleoside triphosphate diphosphatase: LTT66_17765.
  CTP => CMP. CTP + H2O <=> CMP + Diphosphate (R00515, EC 3.6.1.9). Catalysed by nucleoside triphosphate diphosphatase: LTT66_17765.
  Guanosine => Guanine. Guanosine + H2O <=> Guanine + D-Ribose (R01677, EC 3.2.2.1). Catalysed by purine nucleosidase: LTT66_35665.
  XTP => Xanthosine 5'-phosphate. XTP + H2O <=> Xanthosine 5'-phosphate + Diphosphate (R02720, EC 3.6.1.66). Catalysed by XTP/dITP diphosphohydrolase: rdgB (LTT66_05870).
  dIDP <=> dITP. ATP + dIDP <=> ADP + dITP (R03530, EC 2.7.4.6). Catalysed by nucleoside-diphosphate kinase: ndk.
  dITP => 2'-Deoxyinosine 5'-phosphate. dITP + H2O <=> 2'-Deoxyinosine 5'-phosphate + Diphosphate (R03531, EC 3.6.1.66). Catalysed by XTP/dITP diphosphohydrolase: rdgB.
  2'-Deoxyinosine 5'-phosphate => Deoxyinosine. 2'-Deoxyinosine 5'-phosphate + H2O <=> Deoxyinosine + Orthophosphate (R12958, EC 3.1.3.5). Catalysed by 5'-nucleotidase: LTT66_36085; 5'-nucleotidase: LTT66_09945.
  Deoxyinosine <=> Hypoxanthine. Deoxyinosine + Orthophosphate <=> Hypoxanthine + 2-Deoxy-D-ribose 1-phosphate (R02748, EC 2.4.2.1). Catalysed by purine-nucleoside phosphorylase: LTT66_06670.
  IDP <=> ITP. ATP + IDP <=> ADP + ITP (R00722, EC 2.7.4.6). Catalysed by nucleoside-diphosphate kinase: ndk.
  dAMP <=> dADP. ATP + dAMP <=> ADP + dADP (R01547, EC 2.7.4.3). Catalysed by adenylate kinase: LTT66_07585, LTT66_34455.
  dAMP => Deoxyadenosine. dAMP + H2O <=> Deoxyadenosine + Orthophosphate (R02088, EC 3.1.3.5). Catalysed by 5'-nucleotidase: LTT66_36085; 5'-nucleotidase: LTT66_09945.
  Deoxyadenosine => Deoxyinosine. Deoxyadenosine + H2O <=> Deoxyinosine + Ammonia (R02556, EC 3.5.4.4). Catalysed by adenosine deaminase: LTT66_06715.
  Deoxyadenosine <=> Adenine. Deoxyadenosine + Orthophosphate <=> Adenine + 2-Deoxy-D-ribose 1-phosphate (R02557, EC 2.4.2.1). Catalysed by purine-nucleoside phosphorylase: LTT66_06670.

## Modules complete in this genome
  Adenine ribonucleotide biosynthesis, IMP => ADP,ATP (M00049)
  Guanine ribonucleotide biosynthesis, IMP => GDP,GTP (M00050)
  Pyrimidine ribonucleotide biosynthesis, UMP => UDP/UTP,CDP/CTP (M00052)
  Deoxyribonucleotide biosynthesis, ADP/GDP/CDP/UDP => dATP/dGTP/dCTP/dUTP (M00053)
  Pyrimidine deoxyribonucleotide biosynthesis, UDP => dTTP (M00938)
